One subsystem of iRJ1321_auto (svooss/iSO1949_N_oceanica-GEM), a genome-scale metabolic model of an organism or community that the file does not name: 28 reactions and 14 genes.

- Adenosine 5-triphosphate + D-myo-Inositol 4,5-bisphosphate ⇌ Proton + Adenosine 5-diphosphate + D-myo-Inositol 1,4,5-trisphosphate in the cytoplasm. inositol-polyphosphate multikinase (EC 2.7.1.151), encoded by Naga_100064g19.
- Water + D-myo-Inositol 1,4,5-trisphosphate → Orthophosphate + D-myo-Inositol 1,4-bisphosphate in the cytoplasm. inositol-polyphosphate 5-phosphatase (EC 3.1.3.56), encoded by Naga_100058g10 or Naga_100006g49.
- Water + D-myo-Inositol 1,4-bisphosphate → Orthophosphate + D-myo-Inositol 4-phosphate in the cytoplasm. inositol-1,4-bisphosphate 1-phosphatase (EC 3.1.3.57), encoded by Naga_100002g8.
- Water + D-myo-Inositol 4-phosphate → Orthophosphate + myo-Inositol in the cytoplasm. inositol-phosphate phosphatase (EC 3.1.3.25), encoded by Naga_100009g49 or Naga_101240g1 or Naga_100062g32 or Naga_101411g2 or Naga_100041g12.
- myo-Inositol + CDP-diacylglycerol (n-c16:0) → Proton + Cytidine-5-monophosphate + phosphatidylinositol (C16:0) in the cytoplasm. cdp-diacylglycerol---inositol 3-phosphatidyltransferase (EC 2.7.8.11), encoded by Naga_100199g9.
- myo-Inositol + CDP-diacylglycerol (n-c16:1) → Proton + Cytidine-5-monophosphate + phosphatidylinositol (C16:1) in the cytoplasm. cdp-diacylglycerol---inositol 3-phosphatidyltransferase (EC 2.7.8.11), encoded by Naga_100199g9.
- myo-Inositol + CDP-diacylglycerol (n-c14:0) → Proton + Cytidine-5-monophosphate + phosphatidylinositol (C14:0) in the cytoplasm. cdp-diacylglycerol---inositol 3-phosphatidyltransferase (EC 2.7.8.11), encoded by Naga_100199g9.
- myo-Inositol + CDP-diacylglycerol (n-c18:0) → Proton + Cytidine-5-monophosphate + phosphatidylinositol (C18:0) in the cytoplasm. cdp-diacylglycerol---inositol 3-phosphatidyltransferase (EC 2.7.8.11), encoded by Naga_100199g9.
- myo-Inositol + CDP-diacylglycerol (n-c18:1) → Proton + Cytidine-5-monophosphate + phosphatidylinositol (C18:1) in the cytoplasm. cdp-diacylglycerol---inositol 3-phosphatidyltransferase (EC 2.7.8.11), encoded by Naga_100199g9.
- myo-Inositol + CDP-diacylglycerol (n-c18:2) → Proton + Cytidine-5-monophosphate + phosphatidylinositol (C18:2) in the cytoplasm. cdp-diacylglycerol---inositol 3-phosphatidyltransferase (EC 2.7.8.11), encoded by Naga_100199g9.
- myo-Inositol + CDP-diacylglycerol (n-c20:4) → Proton + Cytidine-5-monophosphate + phosphatidylinositol (C20:4) in the cytoplasm. cdp-diacylglycerol---inositol 3-phosphatidyltransferase (EC 2.7.8.11), encoded by Naga_100199g9.
- myo-Inositol + CDP-diacylglycerol (n-c20:5) → Proton + Cytidine-5-monophosphate + phosphatidylinositol (C20:5) in the cytoplasm. cdp-diacylglycerol---inositol 3-phosphatidyltransferase (EC 2.7.8.11), encoded by Naga_100199g9.
- Adenosine 5-triphosphate + D-myo-Inositol 1,4,5-trisphosphate → Proton + Adenosine 5-diphosphate + 1D-myo-Inositol 1,3,4,5-tetrakisphosphate in the cytoplasm. inositol-trisphosphate 3-kinase (EC 2.7.1.127), encoded by Naga_100246g12 or Naga_100029g6.
- Water + 1D-myo-Inositol 1,3,4,5-tetrakisphosphate → Orthophosphate + D-myo-Inositol 1,3,4-trisphosphate in the cytoplasm. inositol-polyphosphate 5-phosphatase (EC 3.1.3.56), encoded by Naga_100058g10 or Naga_100006g49.
- Adenosine 5-triphosphate + D-myo-Inositol 1,3,4-trisphosphate → Proton + Adenosine 5-diphosphate + D-myo-inositol (1,3,4,6)-tetrakisphosphate in the cytoplasm. inositol-1,3,4-trisphosphate 5/6-kinase (EC 2.7.1.159), encoded by Naga_100006g110.
- Adenosine 5-triphosphate + D-myo-inositol (1,3,4,6)-tetrakisphosphate → Proton + Adenosine 5-diphosphate + D-myo-Inositol 1,3,4,5,6-pentakisphosphate in the cytoplasm. inositol-tetrakisphosphate 5-kinase (EC 2.7.1.140), encoded by Naga_100064g19.
- Adenosine 5-triphosphate + D-myo-Inositol 1,3,4,5,6-pentakisphosphate → Proton + Adenosine 5-diphosphate + Phytate in the cytoplasm. inositol-pentakisphosphate 2-kinase (EC 2.7.1.158), encoded by Naga_100218g7.
- Water + D-myo-Inositol 1,3,4-trisphosphate → Orthophosphate + 1D-myo-Inositol 3,4-bisphosphate in the cytoplasm. inositol-1,4-bisphosphate 1-phosphatase (EC 3.1.3.57), encoded by Naga_100002g8.
- Adenosine 5-triphosphate + D-myo-Inositol 1,3,4-trisphosphate → Proton + Adenosine 5-diphosphate + 1D-myo-Inositol 1,3,4,5-tetrakisphosphate in the cytoplasm. inositol-1,3,4-trisphosphate 5/6-kinase (EC 2.7.1.159), encoded by Naga_100006g110.
- Adenosine 5-triphosphate + D-myo-Inositol 1,4,5-trisphosphate → Proton + Adenosine 5-diphosphate + 1D-myo-Inositol 1,4,5,6-tetrakisphosphate in the cytoplasm. inositol-polyphosphate multikinase (EC 2.7.1.151), encoded by Naga_100064g19.
- Adenosine 5-triphosphate + 1D-myo-Inositol 1,4,5,6-tetrakisphosphate → Proton + Adenosine 5-diphosphate + D-myo-Inositol 1,3,4,5,6-pentakisphosphate in the cytoplasm. inositol-polyphosphate multikinase (EC 2.7.1.151), encoded by Naga_100064g19.
- 2 Adenosine 5-triphosphate + D-myo-Inositol 1,4,5-trisphosphate → 2 Proton + 2 Adenosine 5-diphosphate + D-myo-Inositol 1,3,4,5,6-pentakisphosphate in the cytoplasm. inositol-polyphosphate multikinase (EC 2.7.1.151), encoded by Naga_100064g19.
- Adenosine 5-triphosphate + 1D-myo-Inositol 3,4,5,6-tetrakisphosphate → Proton + Adenosine 5-diphosphate + D-myo-Inositol 1,3,4,5,6-pentakisphosphate in the cytoplasm. inositol-tetrakisphosphate 1-kinase (EC 2.7.1.134), encoded by Naga_100006g110.
- Water + D-myo-Inositol 4-phosphate → Orthophosphate + myo-Inositol in the chloroplast. inositol-phosphate phosphatase (EC 3.1.3.25), encoded by Naga_100009g49 or Naga_101240g1 or Naga_100062g32 or Naga_101411g2 or Naga_100041g12.
- Water + D-myo-Inositol 4-phosphate → Orthophosphate + myo-Inositol in the mitochondrion. inositol-phosphate phosphatase (EC 3.1.3.25), encoded by Naga_100009g49 or Naga_101240g1 or Naga_100062g32 or Naga_101411g2 or Naga_100041g12.
- Water + D-myo-Inositol 3-phosphate → Orthophosphate + myo-Inositol in the cytoplasm. inositol-phosphate phosphatase (EC 3.1.3.25), encoded by Naga_100009g49 or Naga_101240g1 or Naga_100062g32 or Naga_101411g2 or Naga_100041g12.
- Water + D-myo-Inositol 3-phosphate → Orthophosphate + myo-Inositol in the chloroplast. inositol-phosphate phosphatase (EC 3.1.3.25), encoded by Naga_100009g49 or Naga_101240g1 or Naga_100062g32 or Naga_101411g2 or Naga_100041g12.
- Water + D-myo-Inositol 3-phosphate → Orthophosphate + myo-Inositol in the mitochondrion. inositol-phosphate phosphatase (EC 3.1.3.25), encoded by Naga_100009g49 or Naga_101240g1 or Naga_100062g32 or Naga_101411g2 or Naga_100041g12.

Genes: Naga_100064g19, Naga_100006g110, Naga_100002g8, Naga_100058g10, Naga_100006g49, Naga_100246g12, Naga_100029g6, Naga_100218g7, Naga_100199g9, Naga_100009g49, Naga_101240g1, Naga_100062g32, Naga_101411g2, Naga_100041g12

Subsystem: Carbohydrate metabolism: Inositol phosphate metabolism